Generated by homology with MetaCyc database (JunGeng/Microbiota-D3): Entner-Doudoroff pathway II (non-phosphorylative)
Organism: Collinsella aerofaciens ATCC 25986
4 reactions and 4 genes.

reaction | equation | compartment | EC | gene rule | PMID
glycerate 2-kinase | ATP + (R)-glycerate → 2-phospho-D-glycerate + ADP + H+ | system | 2.7.1.165 | tadA | -
enolase;phosphoglycerate enolase;phosphopyruvate hydratase | 2-phospho-D-glycerate ⇌ phosphoenolpyruvate + H2O | system | 4.2.1.11 | eno | -
pyruvate kinase | ADP + phosphoenolpyruvate + H+ → ATP + pyruvate | system | 2.7.1.40 | pyk | -
pyruvate synthase;pyruvate:ferredoxin oxidoreductase;pyruvate ferredoxin oxidoreductase;pyruvate-ferredoxin oxidoreductase | CoA + 2 Oxidized-ferredoxins + pyruvate ⇌ acetyl-CoA + CO2 + H+ + 2 Reduced-ferredoxins | system | 1.2.7.1 | nifJ | -